Pathway: Vitamin B6 metabolism - Sphingomonas sp. MM-1
KEGG pathway sphm00750
Organism: Sphingomonas sp. MM-1 (Prokaryotes > Bacteria > Alphaproteobacteria > Sphingomonas)
Projected from a reference pathway through KEGG orthologs, so not all of it need apply to this organism.
Class: Metabolism > Metabolism of cofactors and vitamins

Pyridoxal phosphate biosynthesis, erythrose-4P => pyridoxal-P (module M00124, partly present)
1) D-Erythrose 4-phosphate <=> 4-Phospho-D-erythronate. Reaction R01825. No gene is listed for this step.
2) 4-Phospho-D-erythronate <=> 2-Oxo-3-hydroxy-4-phosphobutanoate. Reaction R04210. No gene is listed for this step.
3) 2-Oxo-3-hydroxy-4-phosphobutanoate <=> O-Phospho-4-hydroxy-L-threonine. O-Phospho-4-hydroxy-L-threonine + 2-Oxoglutarate <=> 2-Oxo-3-hydroxy-4-phosphobutanoate + L-Glutamate (R05085, EC 2.6.1.52). Catalysed by phosphoserine aminotransferase: G432_17685.
4) O-Phospho-4-hydroxy-L-threonine => 2-Amino-3-oxo-4-phosphonooxybutyrate. O-Phospho-4-hydroxy-L-threonine + NAD+ <=> 2-Amino-3-oxo-4-phosphonooxybutyrate + NADH + H+ (R05681, EC 1.1.1.262). Catalysed by 4-hydroxythreonine-4-phosphate dehydrogenase: pdxA (G432_02880).
5) 2-Amino-3-oxo-4-phosphonooxybutyrate => 3-Amino-2-oxopropyl phosphate. 2-Amino-3-oxo-4-phosphonooxybutyrate <=> 3-Amino-2-oxopropyl phosphate + CO2 (R07406, EC 1.1.1.262). Catalysed by 4-hydroxythreonine-4-phosphate dehydrogenase: pdxA.
6) 3-Amino-2-oxopropyl phosphate => Pyridoxine phosphate. 3-Amino-2-oxopropyl phosphate + 1-Deoxy-D-xylulose 5-phosphate <=> Pyridoxine phosphate + Orthophosphate + 2 H2O (R05838, EC 2.6.99.2). Catalysed by pyridoxine 5-phosphate synthase: G432_14235.
7) Pyridoxine phosphate => Pyridoxal phosphate. Pyridoxine phosphate + Oxygen <=> Hydrogen peroxide + Pyridoxal phosphate (R00278, EC 1.4.3.5). Catalysed by pyridoxamine 5'-phosphate oxidase: G432_15190.

Further reactions
O-Phospho-4-hydroxy-L-threonine => 4-Hydroxy-L-threonine. O-Phospho-4-hydroxy-L-threonine + H2O <=> 4-Hydroxy-L-threonine + Orthophosphate (R05086, EC 4.2.3.1). Catalysed by threonine synthase: G432_13335, G432_14295.
Pyridoxine <=> Pyridoxal. Pyridoxine + Oxygen <=> Pyridoxal + Hydrogen peroxide (R01711, EC 1.4.3.5). Catalysed by pyridoxamine 5'-phosphate oxidase: G432_15190.
Pyridoxamine phosphate => Pyridoxal phosphate. Pyridoxamine phosphate + H2O + Oxygen <=> Pyridoxal phosphate + Ammonia + Hydrogen peroxide (R00277, EC 1.4.3.5). Catalysed by pyridoxamine 5'-phosphate oxidase: G432_15190.
Pyridoxamine <=> Pyridoxal. Pyridoxamine + H2O + Oxygen <=> Pyridoxal + Ammonia + Hydrogen peroxide (R01710, EC 1.4.3.5). Catalysed by pyridoxamine 5'-phosphate oxidase: G432_15190.
